Nucleotide excision repair - Yersinia pestis Nepal516 (biovar Antiqua)
KEGG pathway ypn03420
Organism: Yersinia pestis Nepal516 (biovar Antiqua) (Prokaryotes > Bacteria > Enterobacteria > Yersinia)
Projected from a reference pathway through KEGG orthologs, so not all of it need apply to this organism.
Class: Genetic Information Processing > Replication and repair

Nucleotide excision repair (NER) is a mechanism to recognize and repair bulky DNA damage caused by compounds, environmental carcinogens, and exposure to UV-light. In humans hereditary defects in the NER pathway are linked to at least three diseases: xeroderma pigmentosum (XP), Cockayne syndrome (CS), and trichothiodystrophy (TTD). The repair of damaged DNA involves at least 30 polypeptides within two different sub-pathways of NER known as transcription-coupled repair (TCR-NER) and global genome repair (GGR-NER). TCR refers to the expedited repair of lesions located in the actively transcribed strand of genes by RNA polymerase II (RNAP II). In GGR-NER the first step of damage recognition involves XPC-hHR23B complex together with XPE complex (in prokaryotes, uvrAB complex). The following steps of GGR-NER and TCR-NER are similar.

Genes
  YPN_2007: transcription-repair coupling factor [K03723; EC 5.6.2.4]
  YPN_3346: Excinuclease ABC subunit A [K03701]
  YPN_2845: Excinuclease ABC subunit B [K03702]
  YPN_2258: Excinuclease ABC subunit C [K03703]
  YPN_0123: ATP-dependent DNA helicase UvrD [K03657; EC 5.6.2.4]
  YPN_0244: DNA polymerase I [K02335; EC 2.7.7.7]
  YPN_1393: DNA ligase [K01972; EC 6.5.1.2]
  YPN_3809: DNA ligase [K01972; EC 6.5.1.2]
